Methane metabolism in Chloroflexus aurantiacus (strain ATCC 29364 / DSM 637 / Y-400-fl)
Subsystem of Path2Models BMID000000140650, a genome-scale metabolic model of Chloroflexus aurantiacus (strain ATCC 29364 / DSM 637 / Y-400-fl). It holds 35 reactions and 81 genes.
The model assigns no subsystems; reactions are grouped by the KEGG pathway of their KEGG reaction, so a group may be only a fragment of its pathway. Arrows are two-way because the pipeline did not curate directions.

reaction | equation | compartment | EC | gene rule | PMID
ATP:D-fructose-6-phosphate 1-phosphotransferase | H(+) + D-fructofuranose 1,6-bisphosphate(4-) + ADP <=> ATP + beta-D-fructofuranose 6-phosphate(2-) | intracellular | 2.7.1.11 | Chy400_0274 or Chy400_0944 or Chy400_1353 or Chy400_3580 or MetaCyc_GHIY_277_MONOMER or MetaCyc_GHIY_954_MONOMER | -
D-Fructose-1,6-bisphosphate 1-phosphohydrolase | H2O + D-fructofuranose 1,6-bisphosphate(4-) <=> beta-D-fructofuranose 6-phosphate(2-) + phosphate | intracellular | 3.1.3.11 | Chy400_1353 or Chy400_3580 or Chy400_0274 or Chy400_0944 or MetaCyc_GHIY_1372_MONOMER or MetaCyc_GHIY_3629_MONOMER | -
3-Phosphoserine:2-oxoglutarate aminotransferase | 2-oxoglutarate + O-phospho-L-serine <=> 3-phospho-hydroxypyruvate + L-glutamate | intracellular | 2.6.1.52 | Chy400_1084 or MetaCyc_GHIY_1098_MONOMER | -
3-Phospho-D-glycerate:NAD+ 2-oxidoreductase | H(+) + NADH(2-) + 3-phospho-hydroxypyruvate <=> 3-phospho-D-glycerate + NAD(+) | intracellular | 1.1.1.95 | Chy400_0300 or MetaCyc_GHIY_303_MONOMER | -
2-Phospho-D-glycerate 2,3-phosphomutase | 3-phospho-D-glycerate <=> 2-phospho-D-glycerate | intracellular | 5.4.2.1, 5.4.2.4 | Chy400_0380 or Chy400_0683 or Chy400_1252 or Chy400_1312 or Chy400_1795 or Chy400_3176 or Chy400_3414 or Chy400_3613 or MetaCyc_GHIY_383_MONOMER or MetaCyc_GHIY_691_MONOMER or MetaCyc_GHIY_1331_MONOMER or MetaCyc_GHIY_1818_MONOMER or MetaCyc_GHIY_3223_MONOMER or MetaCyc_GHIY_3463_MONOMER or MetaCyc_GHIY_3662_MONOMER or MetaCyc_GHIY_1270_MONOMER | -
ATP:(R)-glycerate 2-phosphotransferase | H(+) + 2-phospho-D-glycerate + ADP <=> D-glycerate + ATP | intracellular | 2.7.1.165, 2.7.1.31 | MetaCyc_GHIY_677_MONOMER | -
D-Glycerate:NAD+ 2-oxidoreductase | H(+) + NADH(2-) + 3-hydroxypyruvate <=> D-glycerate + NAD(+) | intracellular | 1.1.1.26, 1.1.1.29, 1.1.1.79, 1.1.1.81 | Chy400_0669 or Chy400_0891 | -
(S)-malate:NAD+ oxidoreductase | H(+) + NADH(2-) + oxaloacetate <=> NAD(+) + (S)-malate | intracellular | 1.1.1.299, 1.1.1.37, 1.1.1.38 | Chy400_0980 or MetaCyc_GHIY_674_MONOMER | -
(S)-Malate:CoA ligase (ADP-forming) | CoA + ATP + (S)-malate <=> (S)-malyl-CoA + ADP + phosphate | intracellular | 6.2.1.9 | Chy400_0190 or Chy400_0191 or MetaCyc_GHIY_1244_MONOMER | -
(3S)-3-carboxy-3-hydroxypropanoyl-CoA glyoxylate-lyase (acetyl-CoA-forming) | acetyl-CoA(4-) + glyoxylate <=> (S)-malyl-CoA | intracellular | 4.1.3.24 | Chy400_0187 or MetaCyc_GHIY_188_MONOMER | -
Formate:NAD+ oxidoreductase | formate + NAD(+) <=> NADH(2-) + CO(2) | intracellular | 1.2.1.2 | MetaCyc_GHIY_197_MONOMER | -
phosphate:oxaloacetate carboxy-lyase (adding phosphate;phosphoenolpyruvate-forming) | H(+) + oxaloacetate + phosphate <=> CO(2) + H2O + phosphoenolpyruvate | intracellular | 4.1.1.31 | Chy400_3413 or Chy400_4202 or Chy400_2513 | -
carbon-monoxide,water:ferredoxin oxidoreductase | CO(2) + reduced ferredoxin <=> oxidized ferredoxin + H2O + carbon monoxide(1+) | intracellular | 1.2.7.4 | Chy400_3736 or Chy400_3738 | -
carbon monoxide dehydrogenase/acetyl-CoA synthase (CODH/ACS) | H(+) + acetyl-CoA(4-) + 5,6,7,8-tetrahydromethanopterin(3-) <=> CoA + 5-methyl-5,6,7,8-tetrahydromethanopterin + carbon monoxide(1+) | intracellular | 1.2.7.4, 1.2.99.2, 2.1.1.245, 2.3.1.-, 2.3.1.169 | Chy400_3736 or Chy400_3738 | -
pyruvate:ferredoxin 2-oxidoreductase (CoA-acetylating) | H(+) + CO(2) + reduced ferredoxin + acetyl-CoA(4-) <=> CoA + oxidized ferredoxin + pyruvate | intracellular | 1.2.7.-, 1.2.7.1 | Chy400_2243 or Chy400_0182 or Chy400_1455 or Chy400_1456 or Chy400_1457 or Chy400_2127 or Chy400_2128 or Chy400_2129 or Chy400_3037 or Chy400_3076 or Chy400_3369 or Chy400_3958 or Chy400_3959 or MetaCyc_GHIY_1053_MONOMER | -
ATP:pyruvate,water phosphotransferase | H2O + pyruvate + ATP <=> 2 H(+) + AMP + phosphoenolpyruvate + phosphate | intracellular | 2.7.9.2 | Chy400_3375 | -
2-phospho-D-glycerate hydro-lyase (phosphoenolpyruvate-forming) | H2O + phosphoenolpyruvate <=> 2-phospho-D-glycerate | intracellular | 4.2.1.11 | - | -
Formylmethanofuran:(acceptor) oxidoreductase | 4 H(+) + methanofuranate(4-) + CO(2) + AH2 <=> N-formylmethanofuran(5-) + H2O + an oxidized electron acceptor | intracellular | 1.2.99.5 | Chy400_0031 or MetaCyc_GHIY_31_MONOMER | -
R08060 | N-formylmethanofuran(5-) + H2O <=> methanofuranate(4-) + formate | intracellular | 1.2.99.5 | Chy400_0031 | -
formate:NADP+ oxidoreductase | formate + NADP(+) <=> CO(2) + NADPH | intracellular | 1.2.1.2, 1.2.1.43 | MetaCyc_GHIY_3187_MONOMER | -
L-glutamate:coenzyme F420-0 ligase (GDP-forming) | H(+) + F420-0(2-) + GTP + L-glutamate <=> H(+) + coenzyme F420-1(3-) + GDP(2-) + phosphate | intracellular | 6.3.2.31 | Chy400_3900 | -
L-glutamate:coenzyme F420-1 ligase (GDP-forming) | H(+) + coenzyme F420-1(3-) + GTP + L-glutamate <=> H(+) + GDP(2-) + coenzyme gamma-F420-2(4-) + phosphate | intracellular | 6.3.2.34 | Chy400_3900 | -
Hydrogen:Coenzyme F420 oxidoreductase | H(+) + reduced coenzyme F420 <=> H(+) + coenzyme gamma-F420-2(4-) + H2 | intracellular | 1.12.98.1 | Chy400_2759 or MetaCyc_GHIY_2802_MONOMER | -
(2S)-lactyl-2-diphospho-5'-guanosine:7,8-didemethyl-8-hydroxy-5-deazariboflavin lactylphosphotransferase | H(+) + GMP(3-) + F420-0(2-) <=> 7,8-didemethyl-8-hydroxy-5-deazariboflavin + L-lactyl-2-diphospho-5'-guanosine | intracellular | 2.7.8.28 | Chy400_0218 or MetaCyc_GHIY_220_MONOMER | -
GTP:2-phospho-L-lactate guanylyltransferase | H(+) + (2S)-2-phospholactate + GTP <=> diphosphate(3-) + L-lactyl-2-diphospho-5'-guanosine | intracellular | 2.7.7.68 | Chy400_0217 | -
Acetate:CoA ligase (AMP-forming) | diphosphate(3-) + AMP + acetyl-CoA(4-) <=> CoA + acetate + ATP | intracellular | 6.2.1.1 | Chy400_0003 or MetaCyc_GHIY_3_MONOMER | -
ATP:acetate phosphotransferase | acetyl phosphate(2-) + ADP <=> acetate + ATP | intracellular | 2.7.2.1, 2.7.2.15 | - | -
D-fructose-1,6-bisphosphate D-glyceraldehyde-3-phosphate-lyase (glycerone-phosphate-forming) | D-fructofuranose 1,6-bisphosphate(4-) <=> D-glyceraldehyde 3-phosphate + glycerone phosphate | intracellular | 4.1.2.13 | - | -
ATP:glycerone phosphotransferase | H(+) + ADP + glycerone phosphate <=> ATP + glycerone | intracellular | 2.7.1.29 | Chy400_1441 or Chy400_3553 or Chy400_3554 or MetaCyc_GHIY_1459_MONOMER or MetaCyc_GHIY_3602_MONOMER or MetaCyc_GHIY_3603_MONOMER | -
S-(hydroxymethyl)glutathione synthase | formaldehyde + glutathione <=> S-(hydroxymethyl)glutathione(1-) | intracellular | 4.4.1.22 | - | -
O-phospho-L-serine phosphohydrolase | H2O + O-phospho-L-serine <=> L-serine + phosphate | intracellular | 3.1.3.2, 3.1.3.26, 3.1.3.3, 3.1.3.8 | - | -
5,10-Methylenetetrahydrofolate:glycine hydroxymethyltransferase | (6R)-5,10-methylenetetrahydrofolate + H2O + glycine <=> L-serine + (6S)-5,6,7,8-tetrahydrofolate | intracellular | 2.1.2.1 | Chy400_2744 or Chy400_2823 or Chy400_3767 or MetaCyc_GHIY_2786_MONOMER | -
5,10-methylenetetrahydromethanopterin:glycine hydroxymethyltransferase | H2O + glycine + 5,10-methylenetetrahydromethanopterin(3-) <=> L-serine + 5,6,7,8-tetrahydromethanopterin(3-) | intracellular | 2.1.2.-, 2.1.2.1 | Chy400_2744 | -
L-Serine:glyoxylate aminotransferase | L-serine + glyoxylate <=> glycine + 3-hydroxypyruvate | intracellular | 2.6.1.45 | Chy400_2744 | -
acetyl-CoA:phosphate acetyltransferase | CoA + acetyl phosphate(2-) <=> acetyl-CoA(4-) + phosphate | intracellular | 2.3.1.8 | MetaCyc_GHIY_4093_MONOMER | -